# Cardiolipin Biosynthesis CL(22:6(4Z,7Z,10Z,13Z,16Z,19Z)/14:0/20:5(5Z,8Z,11Z,14Z,17Z)/20:4(5Z,8Z,11Z,14Z)) (SMP0674021)

Organism: Rattus norvegicus
Category: Metabolite Pathway / Metabolic

## Summary
Cardiolipin (CL) is an important component of the inner mitochondrial membrane where it constitutes about 20% of the total lipid composition. It is essential for the optimal function of numerous enzymes that are involved in mitochondrial energy metabolism (Wikipedia). Cardiolipin biosynthesis occurs mainly in the mitochondria, but there also exists an alternative synthesis route for CDP-diacylglycerol that takes place in the endoplasmic reticulum. This second route may supplement this pathway. All membrane-localized enzymes are coloured dark green in the image. First, dihydroxyacetone phosphate (or glycerone phosphate) from glycolysis is used by the cytosolic enzyme glycerol-3-phosphate dehydrogenase [NAD(+)] to synthesize sn-glycerol 3-phosphate. Second, the mitochondrial outer membrane enzyme glycerol-3-phosphate acyltransferase esterifies an acyl-group to the sn-1 position of sn-glycerol 3-phosphate to form 1-acyl-sn-glycerol 3-phosphate (lysophosphatidic acid or LPA). Third, the enzyme 1-acyl-sn-glycerol-3-phosphate acyltransferase converts LPA into phosphatidic acid (PA or 1,2-diacyl-sn-glycerol 3-phosphate) by esterifying an acyl-group to the sn-2 position of the glycerol backbone. PA is then transferred to the inner mitochondrial membrane to continue cardiolipin synthesis. Fourth, magnesium-dependent phosphatidate cytidylyltransferase catalyzes the conversion of PA into CDP-diacylglycerol. Fifth, CDP-diacylglycerol--glycerol-3-phosphate 3-phosphatidyltransferase synthesizes phosphatidylglycerophosphate (PGP). Sixth, phosphatidylglycerophosphatase and protein-tyrosine phosphatase dephosphorylates PGP to form phosphatidylglycerol (PG). Last, cardiolipin synthase catalyzes the synthesis of cardiolipin by transferring a phosphatidyl group from a second CDP-diacylglycerol to PG. It requires a divalent metal cation cofactor.

## References
PMID 15057822, PMID 22673903, PMID 15489334, PMID 15632090